One subsystem of AGORA2 Salmonella enterica subsp enterica serovar Enteritidis str CDC 2010K 1725, a genome-scale metabolic model of Salmonella enterica subsp enterica serovar Enteritidis str CDC 2010K 1725, version 2.01: 31 reactions and 33 genes.

reaction | equation | compartment | EC | gene rule | PMID
acyl-CoA dehydrogenase (Isobutiryl-CoA) | 2 isobutyryl-CoA(4-) + O2 => 2 2-Methylprop-2-enoyl-CoA + 2 H2O | cytosol | 1.3.8.1 | SEEE1725_RS28910 | -
2-Methylpropanoyl-coa[c]:(acceptor) 2,3-oxidoreductase | FAD + isobutyryl-CoA(4-) <=> 2-Methylprop-2-enoyl-CoA + FADH2 | cytosol | 1.3.8.1, 1.3.8.7, 1.3.99.12 | SEEE1725_RS26000 | -
dihydroxy-acid dehydratase (2,3-dihydroxy-3-methylbutanoate) | (R)-2,3-Dihydroxy-3-methylbutanoate => 3-methyl-2-oxobutanoate + H2O | cytosol | 4.2.1.9 | 886726.3.3983.peg or 886726.3.831.peg | -
3-methyl-2-oxobutanoate synthase | 3-Carboxy-3-hydroxy-4-methylpentanoate + CoA + H+ <=> 3-methyl-2-oxobutanoate + Acetyl-CoA + H2O | cytosol | 2.3.3.13, 4.1.3.12 | 886726.3.3385.peg | -
Valine Transaminase | 2-Oxoglutarate + L-valine <=> 3-methyl-2-oxobutanoate + L-glutamate | cytosol | 2.6.1.42, 2.6.1.6 | 886726.3.3982_18.peg | -
Valine-pyruvate aminotransferase, reversible | Pyruvate + L-valine <=> 3-methyl-2-oxobutanoate + L-alanine | cytosol | 2.6.1.66 | 886726.3.980.peg | -
Isoleucine Transaminase | 2-Oxoglutarate + L-isoleucine <=> 3-methyl-2-oxopentanoate + L-glutamate | cytosol | 2.6.1.42 | 886726.3.3982_18.peg | -
2-oxoisovalerate dehydrogenase (acylating; 3-methyl-2-oxopentanoate) | 3-methyl-2-oxopentanoate + CoA + NAD+ => 2-methylbutanoyl-CoA(4-) + CO2 + NADH | cytosol | 1.2.1.25 | - | -
(S)-2-methylbutanoyl-coa[c]:acceptor 2,3-oxidoreductase | 2-methylbutanoyl-CoA(4-) + FAD <=> 2-methylcrotonoyl-CoA(4-) + FADH2 | cytosol | 1.3.8.1, 1.3.8.7, 1.3.99.12 | SEEE1725_RS26000 | -
(S)-2-methylbutanoyl-CoA:oxygen 2,3-oxidoreductase | 2 2-methylbutanoyl-CoA(4-) + O2 => 2 2-methylcrotonoyl-CoA(4-) + 2 H2O | cytosol | 1.3.8.1 | SEEE1725_RS28910 | -
Leucine Transaminase | 2-Oxoglutarate + L-leucine <=> 4-methyl-2-oxopentanoate + L-glutamate | cytosol | 2.6.1.42, 2.6.1.6, 2.6.1.67 | 886726.3.3982_18.peg | -
2-oxoisovalerate dehydrogenase (acylating; 4-methyl-2-oxopentaoate) | 4-methyl-2-oxopentanoate + CoA + NAD+ <=> CO2 + Isovaleryl-CoA + NADH | cytosol | 1.2.1.25 | - | -
3 hydroxyisobutyrate dehydrogenase | 3-hydroxy-2-methylpropanoate + NAD+ => 2-methyl-3-oxopropanoate + H+ + NADH | cytosol | 1.1.1.31 | SEEE1725_RS43020 or SEEE1725_RS41540 | -
(2R,3S)-3-methylmalate:NAD+ oxidoreductase | D-erythro-3-Methylmalate + NAD+ => 2-Oxobutanoate + CO2 + NADH | cytosol | - | 886726.3.3386.peg | -
(S)-2-Aceto-2-hydroxybutanoate pyruvate-lyase (carboxylating) | 2-Oxobutanoate + Hydroxy ethyl Thiamin diphosphate <=> (S)-2-Aceto-2-hydroxybutanoate + Thiamine diphosphate | cytosol | 2.2.1.6 | 886726.3.1441_6.peg or 886726.3.1442_7.peg or 886726.3.3382_7.peg or 886726.3.3383_6.peg or 886726.3.3980_6.peg or 886726.3.3981_7.peg | -
(S)-2-Aceto-2-hydroxybutanoate isomerase | (S)-2-Aceto-2-hydroxybutanoate <=> (R)-3-Hydroxy-3-methyl-2-oxopentanoate | cytosol | 1.1.1.86, 5.4.99.3 | SEEE1725_RS42675 | -
(R)-2,3-Dihydroxy-3-methylpentanoate:NADP+ oxidoreductase | (R)-2,3-Dihydroxy-3-methylpentanoate + NADP+ <=> (R)-3-Hydroxy-3-methyl-2-oxopentanoate + H+ + NADPH | cytosol | 1.1.1.86 | SEEE1725_RS42675 | -
ketol-acid reductoisomerase (2-Acetolactate) | (S)-2-Aceto-2-hydroxybutanoate + H+ + NADPH <=> (R)-2,3-Dihydroxy-3-methylpentanoate + NADP+ | cytosol | 1.1.1.86 | 886726.3.3988.peg | -
Dihydroxy-acid dehydratase (2,3-dihydroxy-3-methylpentanoate) | (R)-2,3-Dihydroxy-3-methylpentanoate => 3-methyl-2-oxopentanoate + H2O | cytosol | 4.2.1.9 | 886726.3.3983.peg or 886726.3.831.peg | -
pyruvatethiamin diphosphate acetaldehydetransferase | H+ + Pyruvate + Thiamine diphosphate => CO2 + Hydroxy ethyl Thiamin diphosphate | cytosol | 2.2.1.6 | SEEE1725_RS41430 or ((SEEE1725_RS39775 or SEEE1725_RS42635 or SEEE1725_RS30770) and (SEEE1725_RS39770 or SEEE1725_RS30775 or SEEE1725_RS42640)) or SEEE1725_RS39585 | -
2-Acetolactate pyruvate-lyase (carboxylating) | (S)-2-Acetolactate + Thiamine diphosphate <=> Hydroxy ethyl Thiamin diphosphate + Pyruvate | cytosol | 2.2.1.6 | 886726.3.1441_6.peg or 886726.3.1442_7.peg or 886726.3.3382_7.peg or 886726.3.3383_6.peg or 886726.3.3980_6.peg or 886726.3.3981_7.peg | -
Lipoamide synthase | S-Acetyldihydrolipoamide + Thiamine diphosphate => Hydroxy ethyl Thiamin diphosphate + lipoamide | cytosol | 1.2.4.1 | SEEE1725_RS39585 | -
3-isopropylmalate dehydrogenase (EC 1.1.1.85) | 3-Carboxy-2-hydroxy-4-methylpentanoate + NAD+ <=> 3-Carboxy-4-methyl-2-oxopentanoate + H+ + NADH | cytosol | 1.1.1.85 | 886726.3.3386.peg | -
2-Oxo-4-methyl-3-carboxypentanoate decarboxylation | 3-Carboxy-4-methyl-2-oxopentanoate + H+ => 4-methyl-2-oxopentanoate + CO2 | cytosol | 1.1.1.85 | - | -
3-isopropylmalate dehydratase | 3-Carboxy-2-hydroxy-4-methylpentanoate <=> 2-Isopropylmaleate + H2O | cytosol | 4.2.1.33 | 886726.3.1066_15.peg or 886726.3.1067_16.peg or 886726.3.3387_15.peg or 886726.3.3388_16.peg | -
2-isopropylmalate hydratase | 2-Isopropylmaleate + H2O <=> 3-Carboxy-3-hydroxy-4-methylpentanoate | cytosol | 4.2.1.33 | 886726.3.1066_15.peg or 886726.3.1067_16.peg or 886726.3.3387_15.peg or 886726.3.3388_16.peg | -
ketol-acid reductoisomerase (2,3-dihydroxy-3-methylbutanoate) | (R)-2,3-Dihydroxy-3-methylbutanoate + NADP+ <=> (S)-2-Acetolactate + H+ + NADPH | cytosol | 1.1.1.86 | 886726.3.3988.peg | -
(S)-2-Acetolactate isomerase | (S)-2-Acetolactate <=> 2-Oxo-3-hydroxyisovalerate | cytosol | 5.4.99.3, 1.1.1.86 | 886726.3.3988.peg | -
ketol-acid reductoisomerase (2,3-dihydroxy-3-methylbutanoate) | (R)-2,3-Dihydroxy-3-methylbutanoate + NADP+ <=> 2-Oxo-3-hydroxyisovalerate + H+ + NADPH | cytosol | 1.1.1.86 | 886726.3.3988.peg | -
2-Methylacetyl-CoA thiolase | 2-methylacetoacetyl-CoA(4-) + CoA => Acetyl-CoA + Propanoyl-CoA | cytosol | 2.3.1.16 | SEEE1725_RS43015 or SEEE1725_RS41535 | -
methylmalonate-semialdehyde dehydrogenase (propanol) | CoA + NAD+ + Propanal => H+ + NADH + Propanoyl-CoA | cytosol | 1.2.1.27 | SEEE1725_RS37650 | -

Genes: SEEE1725_RS42675, SEEE1725_RS26000, 886726.3.3385.peg, 886726.3.1441_6.peg, 886726.3.1442_7.peg, 886726.3.3382_7.peg, 886726.3.3383_6.peg, 886726.3.3980_6.peg, 886726.3.3981_7.peg, SEEE1725_RS41430, SEEE1725_RS39775, SEEE1725_RS42635, SEEE1725_RS30770, SEEE1725_RS39770, SEEE1725_RS30775, SEEE1725_RS42640, SEEE1725_RS39585, SEEE1725_RS28910, 886726.3.3988.peg, 886726.3.3983.peg, 886726.3.831.peg, SEEE1725_RS43020, SEEE1725_RS41540, 886726.3.3982_18.peg, 886726.3.3386.peg, 886726.3.1066_15.peg, 886726.3.1067_16.peg, 886726.3.3387_15.peg, 886726.3.3388_16.peg, SEEE1725_RS43015, SEEE1725_RS41535, SEEE1725_RS37650, 886726.3.980.peg

Subsystem: Valine, leucine, and isoleucine metabolism